One subsystem of Results_151015_negative_control_0.25_iMM904_NADcorrected_1127_FTHFLm (tlawrence3/Tasmanian-Devil), a genome-scale metabolic model of Saccharomyces cerevisiae S288C: 8 reactions and 6 genes.
The model file names no subsystems; reactions are grouped by the subsystem or pathway that their identifiers have in BiGG, VMH, KEGG or MetaCyc, so a group may be only a fragment of its pathway.

reaction | equation | compartment | EC | gene rule | PMID
L aminoadipate semialdehyde dehydrogenase  NADH | L 2 Aminoadipate + ATP + H + Nicotinamide adenine dinucleotide reduced → L 2 Aminoadipate 6 semialdehyde + AMP + NAD+ + Diphosphate | cytosol | 1.2.1.31 | LYS2 [YBR115C] and LYS5 [YGL154C] | -
Saccharopine dehydrogenase  NADP  L glutamate forming | L 2 Aminoadipate 6 semialdehyde + L_Glutamate + H + Nicotinamide adenine dinucleotide phosphate reduced ⇌ H2O + NADP+ + L_Saccharopine | cytosol | 1.5.1.10, 1.5.1.9 | LYS9 [YNR050C] | -
Saccharopine dehydrogenase  NAD  L lysine forming | H2O + NAD+ + L_Saccharopine ⇌ 2_Oxoglutarate + H + L_Lysine + Nicotinamide adenine dinucleotide reduced | cytosol | 1.5.1.7 | LYS1 [YIR034C] | -
2 methylcitrate dehydratase  mitochondrial | 2 Hydroxybutane 1 2 4 tricarboxylate ⇌ But 1 ene 1 2 4 tricarboxylate + H2O | mitochondrion | - | - | -
Homoacontinate hydratase  mitochondrial | But 1 ene 1 2 4 tricarboxylate + H2O ⇌ Homoisocitrate | mitochondrion | 4.2.1.114, 4.2.1.36 | LYS4 [YDR234W] | -
Homoisocitrate dehydrogenase | Homoisocitrate + NAD+ ⇌ H + Nicotinamide adenine dinucleotide reduced + Oxaloglutarate | mitochondrion | 1.1.1.155, 1.1.1.286, 1.1.1.87 | LYS12 [YIL094C] | -
Non enzymatic reaction | H + Oxaloglutarate ⇌ 2_Oxoadipate + CO2 | mitochondrion | 1.1.1.286, 1.1.1.87 | - | -
2 Oxobutanoate dehydrogenase | 2_Oxobutanoate + Coenzyme_A + NAD+ → CO2 + Nicotinamide adenine dinucleotide reduced + Propanoyl_CoA | mitochondrion | - | - | -

Genes: LYS2, LYS5, LYS4, LYS12, LYS9, LYS1

Subsystem: Threonine and Lysine Metabolism